Cardiolipin Biosynthesis CL(i-12:0/i-14:0/i-24:0/i-24:0) (SMP0052031, PW052939)

Organism: Homo sapiens
Category: Disease

Steps
1. NADH + Dihydroxyacetone phosphate + Hydrogen Ion => NAD + Glycerol 3-phosphate; enzyme: Glycerol-3-phosphate dehydrogenase [NAD(+)], cytoplasmic (GPD1)
2. Isododecanoyl-CoA + Glycerol 3-phosphate => Coenzyme A + LPA(i-12:0/0:0); enzyme: Glycerol-3-phosphate acyltransferase 1, mitochondrial (GPAM)
3. LPA(i-12:0/0:0) + Isotetradecanoyl-CoA => Coenzyme A + PA(i-12:0/i-14:0); enzyme: 1-acyl-sn-glycerol-3-phosphate acyltransferase epsilon (AGPAT5)
4. PA(i-12:0/i-14:0) + Cytidine triphosphate => Pyrophosphate + CDP-DG(i-12:0/i-14:0); enzyme: Phosphatidate cytidylyltransferase 2 (CDS2); EC 2.7.7.41
5. Glycerol 3-phosphate + CDP-DG(i-12:0/i-14:0) => Cytidine monophosphate + PGP(i-12:0/i-14:0); enzyme: CDP-diacylglycerol--glycerol-3-phosphate 3-phosphatidyltransferase, mitochondrial (PGS1); EC 2.7.8.5
6. PGP(i-12:0/i-14:0) + Water => PG(i-12:0/i-14:0) + Phosphate; enzyme: Phosphatidylglycerophosphatase and protein-tyrosine phosphatase 1 (PTPMT1)
7. CDP-DG(i-24:0/i-24:0) + PG(i-12:0/i-14:0) => Cytidine monophosphate + CL(i-12:0/i-14:0/i-24:0/i-24:0); enzyme: Cardiolipin synthase (CRLS1)

Linked pathways
Glycolysis via Dihydroxyacetone phosphate

Proteins
Phosphatidate cytidylyltransferase 2 (CDS2, O95674); Cardiolipin synthase (CRLS1, Q9UJA2); CDP-diacylglycerol--glycerol-3-phosphate 3-phosphatidyltransferase, mitochondrial (PGS1, Q32NB8); Glycerol-3-phosphate acyltransferase 1, mitochondrial (GPAM, Q9HCL2); Glycerol-3-phosphate dehydrogenase [NAD(+)], cytoplasmic (GPD1, P21695); Phosphatidylglycerophosphatase and protein-tyrosine phosphatase 1 (PTPMT1, Q8WUK0); 1-acyl-sn-glycerol-3-phosphate acyltransferase epsilon (AGPAT5, Q9NUQ2)

Metabolites
CDP-DG(i-12:0/i-14:0); CDP-DG(i-24:0/i-24:0); CL(i-12:0/i-14:0/i-24:0/i-24:0); Coenzyme A; Cytidine monophosphate; Cytidine triphosphate; Dihydroxyacetone phosphate; Glycerol 3-phosphate; Hydrogen Ion; Isododecanoyl-CoA; Isotetradecanoyl-CoA; LPA(i-12:0/0:0); NAD; NADH; PA(i-12:0/i-14:0); PG(i-12:0/i-14:0); PGP(i-12:0/i-14:0); Phosphate; Pyrophosphate; Water

Summary
Cardiolipin (CL) is an important component of the inner mitochondrial membrane where it constitutes about 20% of the total lipid composition. It is essential for the optimal function of numerous enzymes that are involved in mitochondrial energy metabolism. (Wikipedia) Cardiolipin biosynthesis occurs mainly in the mitochondria, but there also exists an alternative synthesis route for CDP-diacylglycerol that takes place in the endoplasmic reticulum. This second route may supplement this pathway. All membrane-localized enzymes are coloured dark green in the image. First, dihydroxyacetone phosphate (or glycerone phosphate) from glycolysis is used by the cytosolic enzyme glycerol-3-phosphate dehydrogenase [NAD(+)] to synthesize sn-glycerol 3-phosphate. Second, the mitochondrial outer membrane enzyme glycerol-3-phosphate acyltransferase esterifies an acyl-group to the sn-1 position of sn-glycerol 3-phosphate to form 1-acyl-sn-glycerol 3-phosphate (lysophosphatidic acid or LPA). Third, the enzyme 1-acyl-sn-glycerol-3-phosphate acyltransferase converts LPA into phosphatidic acid (PA or 1,2-diacyl-sn-glycerol 3-phosphate) by esterifying an acyl-group to the sn-2 position of the glycerol backbone. PA is then transferred to the inner mitochondrial membrane to continue cardiolipin synthesis. Fourth, magnesium-dependent phosphatidate cytidylyltransferase catalyzes the conversion of PA into CDP-diacylglycerol. Fifth, CDP-diacylglycerol--glycerol-3-phosphate 3-phosphatidyltransferase synthesizes phosphatidylglycerophosphate (PGP). Sixth, phosphatidylglycerophosphatase and protein-tyrosine phosphatase dephosphorylates PGP to form phosphatidylglycerol (PG). Last, cardiolipin synthase catalyzes the synthesis of cardiolipin by transferring a phosphatidyl group from a second CDP-diacylglycerol to PG. It requires a divalent metal cation cofactor. Newly synthesized cardiolipins undergo remodeling, a process carried out by the enzyme tafazzin. A mutated tafazzin gene disrupts this post-synthetic remodeling and causes Barth syndrome (BTHS), an X-linked human disease (PMID: 16973164). BTHS patients seem to lack acyl specificity and consequently, many potential cardiolipin species can exist (PMID: 16226238).

References
PMID 16678169, PMID 21173190, PMID 22409430, PMID 18238778, PMID 16460752, PMID 24549054, PMID 7772607, PMID 14702039, PMID 17974005